One subsystem of AGORA 1.03 Ruminococcus obeum A2-162, a genome-scale metabolic model of Ruminococcus obeum A2-162: 18 reactions and 3 genes.

reaction | equation | compartment | EC | gene rule | PMID
Hydrolysis of L-alanyl-L-aspartate | L-alanyl-L-aspartate + Water ⇌ L-alanine + L-aspartate(1-) | cytosol | - | 657314.3.peg.1939 or 657314.3.peg.2464 or 657314.3.peg.523 | -
Hydrolysis of L-alanyl-L-glutamine | L-alanyl-L-glutamine + Water ⇌ L-alanine + L-glutamine | cytosol | - | 657314.3.peg.1939 or 657314.3.peg.2464 or 657314.3.peg.523 | -
Hydrolysis of L-alanyl-L-glutamate | L-alanyl-L-glutamate + Water ⇌ L-alanine + L-glutamate(1-) | cytosol | - | 657314.3.peg.1939 or 657314.3.peg.2464 or 657314.3.peg.523 | -
Hydrolysis of L-alanylglycine | L-alanylglycine + Water ⇌ L-alanine + Glycine | cytosol | - | 657314.3.peg.1939 or 657314.3.peg.2464 or 657314.3.peg.523 | -
Hydrolysis of L-alanyl-L-histidine | L-alanyl-L-histidine + Water ⇌ L-alanine + L-histidine | cytosol | - | 657314.3.peg.1939 or 657314.3.peg.2464 or 657314.3.peg.523 | -
Hydrolysis of L-alanyl-L-leucine | L-alanyl-L-leucine + Water ⇌ L-alanine + L-leucine | cytosol | - | 657314.3.peg.1939 or 657314.3.peg.2464 or 657314.3.peg.523 | -
Hydrolysis of L-alanyl-L-threonine | L-alanyl-L-threonine + Water ⇌ L-alanine + L-threonine | cytosol | - | 657314.3.peg.1939 or 657314.3.peg.2464 or 657314.3.peg.523 | -
Hydrolysis of L-methionyl-L-alanine | Water + L-methionyl-L-alanine ⇌ L-alanine + L-methionine | cytosol | - | 657314.3.peg.1939 or 657314.3.peg.2464 or 657314.3.peg.523 | -
Hydrolysis of Glycyl-L-methionine | Glycyl-L-methionine + Water ⇌ Glycine + L-methionine | cytosol | - | 657314.3.peg.1939 or 657314.3.peg.2464 or 657314.3.peg.523 | -
Hydrolysis of Glycyl-L-asparagine | Glycyl-L-asparagine + Water ⇌ L-asparagine + Glycine | cytosol | - | 657314.3.peg.1939 or 657314.3.peg.2464 or 657314.3.peg.523 | -
Hydrolysis of Glycyl-L-aspartate | Glycyl-L-aspartate + Water ⇌ L-aspartate(1-) + Glycine | cytosol | - | 657314.3.peg.1939 or 657314.3.peg.2464 or 657314.3.peg.523 | -
Hydrolysis of Glycyl-L-glutamine | Glycyl-L-glutamine + Water ⇌ L-glutamine + Glycine | cytosol | - | 657314.3.peg.1939 or 657314.3.peg.2464 or 657314.3.peg.523 | -
Hydrolysis of Glycyl-L-glutamate | Glycyl-L-glutamate + Water ⇌ L-glutamate(1-) + Glycine | cytosol | - | 657314.3.peg.1939 or 657314.3.peg.2464 or 657314.3.peg.523 | -
Hydrolysis of Glycylleucine | Glycylleucine + Water ⇌ Glycine + L-leucine | cytosol | 3.4.11.2 | 657314.3.peg.1939 or 657314.3.peg.2464 or 657314.3.peg.523 | -
Hydrolysis of Glycylphenylalanine | Glycylphenylalanine + Water ⇌ Glycine + L-phenylalanine | cytosol | 3.4.11.2, 3.4.13 | 657314.3.peg.1939 or 657314.3.peg.2464 or 657314.3.peg.523 | -
Hydrolysis of Prolylglycine | Glycylproline + Water ⇌ Glycine + L-proline | cytosol | 3.4.13.18 | 657314.3.peg.1939 or 657314.3.peg.2464 or 657314.3.peg.523 | -
Hydrolysis of Glycyl-L-tyrosine | Glycyl-L-tyrosine + Water ⇌ Glycine + L-tyrosine | cytosol | - | 657314.3.peg.1939 or 657314.3.peg.2464 or 657314.3.peg.523 | -
Gly-Cys aminopeptidase | Gly-Cys + Water → L-cysteine + Glycine | cytosol | - | 657314.3.peg.1939 or 657314.3.peg.2464 or 657314.3.peg.523 | -

Genes: 657314.3.peg.1939, 657314.3.peg.2464, 657314.3.peg.523

Subsystem: Peptide metabolism